Sulfur metabolism in Cyanothece sp. (strain PCC 7425 / ATCC 29141)
Subsystem of Path2Models BMID000000140888, a genome-scale metabolic model of Cyanothece sp. (strain PCC 7425 / ATCC 29141). It holds 12 reactions and 21 genes.
The model assigns no subsystems; reactions are grouped by the KEGG pathway of their KEGG reaction, so a group may be only a fragment of its pathway. Arrows are two-way because the pipeline did not curate directions.

reaction | equation | compartment | EC | gene rule | PMID
MNXR30965_i: O3-acetyl-L-serine:hydrogen-sulfide 2-amino-2-carboxyethyltransferase | acetate + L-cysteine zwitterion <=> O-acetyl-L-serine zwitterion + hydrogen sulfide | intracellular | 2.5.1.47, 2.5.1.49, 2.5.1.65, 4.2.99.8 | Cyan7425_2853 or Cyan7425_4559 or Cyan7425_5034 or MetaCyc_GJDE_1360_MONOMER or MetaCyc_GJDE_2681_MONOMER or MetaCyc_GJDE_4879_MONOMER | -
MNXR4808_i: acetyl-CoA:L-serine O-acetyltransferase | CoA + O-acetyl-L-serine zwitterion <=> acetyl-CoA(4-) + L-serine | intracellular | 2.3.1.30 | Cyan7425_0397 or MetaCyc_GJDE_202_MONOMER or MetaCyc_GJDE_4638_MONOMER | -
MNXR32404_i: O4-succinyl-L-homoserine:hydrogen sulfide S-(3-amino-3-carboxypropyl)transferase | O-succinyl-L-homoserinate(1-) + hydrogen sulfide <=> homocysteine zwitterion + succinate(2-) | intracellular | 2.5.1.-, 2.5.1.48, 4.2.99.9 | Cyan7425_1266 | -
MNXR56739_i: Hydrogen-sulfide:ferredoxin oxidoreductase | 8 H(+) + 3 reduced ferredoxin + HSO(3)(-) <=> 3 oxidized ferredoxin + 3 H2O + hydrogen sulfide | intracellular | 1.8.7.1 | Cyan7425_3868 or MetaCyc_GJDE_3707_MONOMER | -
MNXR32737_i: hydrogen-sulfide:NADP+ oxidoreductase | 3 H2O + 3 NADP(+) + hydrogen sulfide <=> 3 H(+) + 3 NADPH + HSO(3)(-) | intracellular | 1.8.1.2, 1.8.2.2 | Cyan7425_3868 or MetaCyc_GJDE_3707_MONOMER | -
MNXR4102_i: adenosine 3',5'-bisphosphate,sulfite:oxidized-thioredoxin oxidoreductase (3'-phosphoadenosine-5'-phosphosulfate -forming) | H(+) + thioredoxin disulfide + adenosine 3',5'-bisphosphate + HSO(3)(-) <=> thioredoxin + 3'-phosphoadenosine-5'-phosphosulfate | intracellular | 1.8.4.8 | Cyan7425_2865 or Cyan7425_3330 or MetaCyc_GJDE_2693_MONOMER or MetaCyc_GJDE_3160_MONOMER or MetaCyc_GJDE_3707_MONOMER | -
MNXR513_i: ATP:adenylylsulfate 3'-phosphotransferase | H(+) + 3'-phosphoadenosine-5'-phosphosulfate + ADP <=> adenosine 5'-phosphosulfate + ATP | intracellular | 2.7.1.25 | Cyan7425_3345 or Cyan7425_1058 or MetaCyc_GJDE_3176_MONOMER | -
MNXR4764_i: ATP:sulfate adenylyltransferase | H(+) + ATP + sulfate <=> diphosphate(3-) + adenosine 5'-phosphosulfate | intracellular | 2.7.7.4 | Cyan7425_0254 or MetaCyc_GJDE_58_MONOMER | -
MNXR966_i: 3'-Phospho-5'-adenylyl sulfate 3'-phosphohydrolase | H2O + 3'-phosphoadenosine-5'-phosphosulfate <=> adenosine 5'-phosphosulfate + phosphate | intracellular | 3.1.3.7 | Cyan7425_1058 or Cyan7425_3345 | -
MNXR4859_i: ADP:sulfate adenylyltransferase | H(+) + sulfate + ADP <=> adenosine 5'-phosphosulfate + phosphate | intracellular | 2.7.7.5 | Cyan7425_0254 | -
MNXR5457_i: Adenylylsulfate sulfohydrolase | H2O + adenosine 5'-phosphosulfate <=> 2 H(+) + AMP + sulfate | intracellular | 3.6.2.1 | Cyan7425_0254 | -
MNXR56720_i: hydrogen-sulfide:acceptor oxidoreductase | 3 H2O + hydrogen sulfide + an oxidized electron acceptor <=> 6 H(+) + AH2 + HSO(3)(-) | intracellular | 1.8.99.1 | Cyan7425_3868 or MetaCyc_GJDE_3707_MONOMER | -

Genes: Cyan7425_0254, MetaCyc_GJDE_58_MONOMER, Cyan7425_3345, Cyan7425_1058, MetaCyc_GJDE_3176_MONOMER, Cyan7425_1266, Cyan7425_2853, Cyan7425_4559, Cyan7425_5034, MetaCyc_GJDE_1360_MONOMER, MetaCyc_GJDE_2681_MONOMER, MetaCyc_GJDE_4879_MONOMER, Cyan7425_0397, MetaCyc_GJDE_202_MONOMER, MetaCyc_GJDE_4638_MONOMER, Cyan7425_3868, MetaCyc_GJDE_3707_MONOMER, Cyan7425_2865, Cyan7425_3330, MetaCyc_GJDE_2693_MONOMER, MetaCyc_GJDE_3160_MONOMER